Heme synthesis in Providencia stuartii ATCC 25827
Subsystem of AGORA2 Providencia stuartii ATCC 25827, a genome-scale metabolic model of Providencia stuartii ATCC 25827, version 2.01. It holds 9 reactions and 8 genes.
Reactions are grouped by the subsystem they have in other AGORA2 strains.

- Fe2+ + Protoporphyrin => 2 H+ + Protoheme in the cytoplasm. Ferrochelatase, Cytosol, encoded by 471874.6.peg.2669. MetaNetX MNXR70157.
- Farnesyl diphosphate + H2O + Protoheme => Heme O + Diphosphate in the cytoplasm. Heme O synthase (EC 2.5.1.-), encoded by 471874.6.peg.4152. MetaNetX MNXR83103.
- L-Glutamate 1-semialdehyde <=> 5-Amino-4-oxopentanoate in the cytoplasm. glutamate-1-semialdehyde aminotransferase (EC 5.4.3.8), encoded by 471874.6.peg.2697. MetaNetX MNXR2422.
- 2 5-Amino-4-oxopentanoate => 2 H2O + H+ + Porphobilinogen in the cytoplasm. Porphobilinogen Synthase (EC 4.2.1.24), encoded by 471874.6.peg.1874. Rhea 24067; KEGG R00036; MetaNetX MNXR103095.
- H2O + 4 Porphobilinogen => Hydroxymethylbilane + 4 Ammonium in the cytoplasm. Hydroxymethylbilane Synthase (EC 2.5.1.61, 4.3.1.8), encoded by 471874.6.peg.41. Rhea 13188; KEGG R00084; MetaNetX MNXR100658.
- Hydroxymethylbilane => H2O + Uroporphyrinogen III in the cytoplasm. Uroporphyrinogen-Iii Synthase (EC 4.2.1.75), encoded by 471874.6.peg.40. KEGG R03165; MetaNetX MNXR105139.
- 4 H+ + Uroporphyrinogen III => 4 CO2 + Coproporphyrinogen III in the cytoplasm. Uroporphyrinogen Decarboxylase (Uroporphyrinogen Iii) (EC 4.1.1.37), encoded by 471874.6.peg.3403. KEGG R03197; MetaNetX MNXR105140.
- Coproporphyrinogen III + 2 H+ + O2 => 2 CO2 + 2 H2O + Protoporphyrinogen IX in the cytoplasm. Coproporphyrinogen Oxidase (O2 Required) (EC 1.3.3.3), encoded by 471874.6.peg.2348. Rhea 18260; KEGG R03220; MetaNetX MNXR96880.
- UroporphyrinogenI + 4 H+ => 4 CO2 + Coproporphyrinogen I in the cytoplasm. uroporphyrinogen decarboxylase (uroporphyrinogen I) (EC 4.1.1.37), encoded by 471874.6.peg.3403. MetaNetX MNXR5289.

Genes: 471874.6.peg.2348, 471874.6.peg.2669, 471874.6.peg.2697, 471874.6.peg.4152, 471874.6.peg.41, 471874.6.peg.1874, 471874.6.peg.40, 471874.6.peg.3403